Pathway: Quorum sensing - Chlamydia pneumoniae J138
KEGG pathway cpj02024
Organism: Chlamydia pneumoniae J138 (Prokaryotes > Bacteria > Chlamydiota > Chlamydia)
Genes are placed on KEGG's reference pathway by orthology. The organism may not use every step.
Class: Cellular Processes > Cellular community - prokaryotes

Quorum sensing (QS) is a regulatory system that allows bacteria to share information about cell density and adjust gene expression accordingly. All QS bacteria produce and release chemical signal molecules called autoinducers (AIs) that increase in concentration as a function of cell density. The most commonly studied AIs belong to one of the following three categories: acylated homoserine lactones, also referred to as AI-1, used by Gram-negative bacteria; peptide signals, used by Gram-positive bacteria; and AI-2, used by both Gram-negative and Gram-positive bacteria. QS can be divided into at least 4 steps: production of AIs by the bacterial cell; release of AIs, either actively or passively, into the surrounding environment; recognition of AIs by specific receptors; and leading to changes in gene regulation once they exceed a threshold concentration. The processes controlled by QS include virulence, competence, conjugation, antibiotic production, motility, sporulation, and biofilm formation.

Genes
xasA: amino acid transporter [K20265]
ribD: riboflavin deaminase [K11752; EC 3.5.4.26, 1.1.1.193]
oppA_1: oligopeptide binding protein [K15580]
oppA_2: oligopeptide binding protein [K15580]
oppB_1: oligopeptide permease [K15581]
oppC_1: oligopeptide permease [K15582]
oppF: oligopeptide transport ATPase [K15583]
oppD: oligopeptide transport ATPase [K10823]
oppA_3: oligopeptide binding protein [K02035]
oppA_4: oligopeptide binding protein [K02035]
oppA_5: oligopeptide binding lipoprotein [K02035]
oppB_2: oligopeptide permease [K02033]
oppC_2: oligopeptide permease [K02034]
dppD: ABC ATPase dipeptide transport [K02031]
dppF_2: ABC ATPase dipeptide transport [K02032]
60IM: 60 kDa inner membrane protein [K03217]
secD_secF: protein export [K12257]
secE: preprotein translocase [K03073]
CPj1066: hypothetical protein [K03075]
secY: translocase [K03076]
CPj0884: CT741 hypothetical protein [K03210]
secA_2: protein translocase [K03070; EC 7.4.2.8]
ftsY: cell division protein ftsY [K03110]
ffh: signal recognition particle GTPase [K03106; EC 3.6.5.4]
